One subsystem of C_reinhardtii_iCre1355_auto (ankueken/network_reduction_by_balanced_complexes), a genome-scale metabolic model of an organism or community that the file does not name: 3 reactions.
The model file names no subsystems; reactions are grouped by the subsystem or pathway that their identifiers have in BiGG, VMH, KEGG or MetaCyc, so a group may be only a fragment of its pathway.

- (S)-3-Methyl-2-oxopentanoate + L-Glutamate → 2-Oxoglutarate + L-Isoleucine in the chloroplast. Branched-chain-amino-acid transaminase, chloroplast (EC 2.6.1.42), no gene assigned.
- 2-Oxoglutarate + L-Valine → 3-Methyl-2-oxobutanoate + L-Glutamate in the chloroplast. Branched-chain-amino-acid transaminase, valine forming, chloroplast (EC 2.6.1.42, 2.6.1.6), no gene assigned.
- 2-Oxoglutarate + L-Isoleucine → (S)-3-Methyl-2-oxopentanoate + L-Glutamate in the chloroplast. Branched-chain-amino-acid transaminase, chloroplast (EC 2.6.1.42), no gene assigned.

Subsystem: Valine, leucine and isoleucine degradation;Valine, leucine and isoleucine biosynthesis